# Cardiolipin Biosynthesis CL(18:1(9Z)/18:4(6Z,9Z,12Z,15Z)/18:0/20:2(11Z,14Z)) (SMP0214994)

Organism: Homo sapiens
Category: Metabolite Pathway / Metabolic

## Reactions among these elements
1. Dihydroxyacetone phosphate + NADH => Glycerol 3-phosphate + NAD; catalysed by Glycerol-3-phosphate dehydrogenase [NAD(+)], cytoplasmic (GPD1)
2. Oleoyl-CoA + Glycerol 3-phosphate => Coenzyme A + LysoPA(18:1(9Z)/0:0); catalysed by Glycerol-3-phosphate acyltransferase (GPAM), glycerol-3-phosphate acyltransferase
3. LysoPA(18:1(9Z)/0:0) + Stearidonoyl-CoA => Coenzyme A + PA(18:1(9Z)/18:4(6Z,9Z,12Z,15Z)); catalysed by 1-Acyl-sn-glycerol-3-phosphate acyltransferase epsilon

## Proteins
Glycerol-3-phosphate dehydrogenase [NAD(+)], cytoplasmic (GPD1, P21695); 1-Acyl-sn-glycerol-3-phosphate acyltransferase epsilon (AGPAT5, Q9NUQ2); Phosphatidate cytidylyltransferase 2 (CDS2, O95674); CDP-diacylglycerol--glycerol-3-phosphate 3-phosphatidyltransferase, mitochondrial (PGS1, Q32NB8); Phosphatidylglycerophosphatase and protein-tyrosine phosphatase 1 (PTPMT1, Q8WUK0); Cardiolipin synthase (CRLS1, Q9UJA2); Glycerol-3-phosphate acyltransferase

## Genes in the diagram
GPAM

## Metabolites
Coenzyme A; Cytidine monophosphate; Cytidine triphosphate; Dihydroxyacetone phosphate; Glycerol 3-phosphate; Hydrogen Ion; LysoPA(18:1(9Z)/0:0); NAD; NADH; Oleoyl-CoA; PA(18:1(9Z)/18:4(6Z,9Z,12Z,15Z)); PG(16:0/16:0); Phosphate; Pyrophosphate; Stearidonoyl-CoA; Water

## Description
Cardiolipin (CL) is an important component of the inner mitochondrial membrane where it constitutes about 20% of the total lipid composition. It is essential for the optimal function of numerous enzymes that are involved in mitochondrial energy metabolism (Wikipedia). Cardiolipin biosynthesis occurs mainly in the mitochondria, but there also exists an alternative synthesis route for CDP-diacylglycerol that takes place in the endoplasmic reticulum. This second route may supplement this pathway. All membrane-localized enzymes are coloured dark green in the image. First, dihydroxyacetone phosphate (or glycerone phosphate) from glycolysis is used by the cytosolic enzyme glycerol-3-phosphate dehydrogenase [NAD(+)] to synthesize sn-glycerol 3-phosphate. Second, the mitochondrial outer membrane enzyme glycerol-3-phosphate acyltransferase esterifies an acyl-group to the sn-1 position of sn-glycerol 3-phosphate to form 1-acyl-sn-glycerol 3-phosphate (lysophosphatidic acid or LPA). Third, the enzyme 1-acyl-sn-glycerol-3-phosphate acyltransferase converts LPA into phosphatidic acid (PA or 1,2-diacyl-sn-glycerol 3-phosphate) by esterifying an acyl-group to the sn-2 position of the glycerol backbone. PA is then transferred to the inner mitochondrial membrane to continue cardiolipin synthesis. Fourth, magnesium-dependent phosphatidate cytidylyltransferase catalyzes the conversion of PA into CDP-diacylglycerol. Fifth, CDP-diacylglycerol--glycerol-3-phosphate 3-phosphatidyltransferase synthesizes phosphatidylglycerophosphate (PGP). Sixth, phosphatidylglycerophosphatase and protein-tyrosine phosphatase dephosphorylates PGP to form phosphatidylglycerol (PG). Last, cardiolipin synthase catalyzes the synthesis of cardiolipin by transferring a phosphatidyl group from a second CDP-diacylglycerol to PG. It requires a divalent metal cation cofactor.

## References
PMID 16678169, PMID 21173190, PMID 22409430, PMID 16460752, PMID 24549054, PMID 7772607, PMID 14702039, PMID 17974005